One subsystem of The Consensus Genome-Scale Metabolic Model of Yeast (hongzhonglu/digital_cell_course), a genome-scale metabolic model of Saccharomyces cerevisiae S288C: 26 reactions and 13 genes.

- 3-ketosphinganine + H+ + NADPH => NADP(+) + sphinganine in the endoplasmic reticulum. 3-dehydrosphinganine reductase (EC 1.1.1.102), encoded by TSC10. PMID 18296751, 9804843. model.S(602,36) curated (PR #222)
- sphinganine + tetracosanoyl-CoA => ceramide-1 (C24) + CoA + H+ in the endoplasmic reticulum. ceramide-1 synthase (24C) (EC 2.3.1.24), encoded by LAC1 and LAG1 and LIP1. PMID 11387200, 15692566, 18296751.
- ceramide-1 (C24) + H+ + NADPH + oxygen => ceramide-2 (C24) + H2O + NADP(+) in the endoplasmic reticulum. ceramide-1 hydroxylase (24C) (EC 1.-.-.-), encoded by SUR2. PMID 18296751, 9368039.
- ceramide-2 (C24) + H+ + NADPH + oxygen => ceramide-3 (C24) + H2O + NADP(+) in the endoplasmic reticulum. ceramide-3 synthase (24C) (EC 1.-.-.-), encoded by SCS7. PMID 18296751, 9368039.
- ceramide-3 (C24) + H+ + NADPH + oxygen => ceramide-4 (C24) + H2O + NADP(+) in the endoplasmic reticulum. ceramide-4 synthase (24C) (EC 1.-.-.-), encoded by SCS7. PMID 18296751, 9368039.
- ceramide-2 (C24) + H2O => lignoceric acid + phytosphingosine in the endoplasmic reticulum. dihydroceramidase (EC 3.5.1.-), encoded by YDC1. PMID 10900202, 18296751. model.S(611,299) curated (PR #222)
- lignoceric acid + sphinganine <=> ceramide-1 (C24) + H2O in the endoplasmic reticulum. dihydroceramidase (EC 3.5.1.-), encoded by YDC1. PMID 10900202, 18296751. model.S(611,297) curated (PR #222)
- ceramide-1 (C24) + H+ + NADPH + oxygen => ceramide-2' (C24) + H2O + NADP(+) in the endoplasmic reticulum. ceramide-1 hydroxylase (24C) (EC 1.-.-.-), encoded by SCS7. PMID 18296751, 9368039.
- phytosphingosine + tetracosanoyl-CoA => ceramide-2 (C24) + CoA + H+ in the endoplasmic reticulum. ceramide-2 synthase (24C) (EC 2.3.1.24), encoded by LAC1 and LAG1 and LIP1. PMID 11387200, 15692566, 18296751.
- hexacosanoyl-CoA + phytosphingosine => ceramide-2 (C26) + CoA + H+ in the endoplasmic reticulum. ceramide-2 synthase (26C) (EC 2.3.1.24), encoded by LAC1 and LAG1 and LIP1. PMID 11387200, 15692566, 18296751. MetaNetX ID curated (PR #220) | alternative MetaNetX ID MNXR110323 (PR #220)
- ceramide-2 (C26) + H+ + NADPH + oxygen => ceramide-3 (C26) + H2O + NADP(+) in the endoplasmic reticulum. ceramide-3 synthase (26C) (EC 1.-.-.-), encoded by SCS7. PMID 18296751, 9368039.
- ceramide-3 (C26) + H+ + NADPH + oxygen => ceramide-4 (C26) + H2O + NADP(+) in the endoplasmic reticulum. ceramide-4 synthase (26C) (EC 1.-.-.-), encoded by SCS7. PMID 18296751, 9368039.
- ceramide-2 (C26) + H2O => cerotic acid + phytosphingosine in the endoplasmic reticulum. dihydroceramidase (EC 3.5.1.-), encoded by YDC1. PMID 10900202, 18296751. model.S(611,300) curated (PR #222)
- cerotic acid + sphinganine <=> ceramide-1 (C26) + H2O in the endoplasmic reticulum. dihydroceramidase (EC 3.5.1.-), encoded by YDC1. PMID 10900202, 18296751. model.S(611,298) curated (PR #222)
- ceramide-1 (C26) + H+ + NADPH + oxygen => ceramide-2 (C26) + H2O + NADP(+) in the endoplasmic reticulum. ceramide-1 hydroxylase (26C) (EC 1.-.-.-), encoded by SUR2. PMID 18296751, 9368039.
- ceramide-1 (C26) + H+ + NADPH + oxygen => ceramide-2' (C26) + H2O + NADP(+) in the endoplasmic reticulum. ceramide-1 hydroxylase (26C) (EC 1.-.-.-), encoded by SCS7. PMID 18296751, 9368039.
- ATP + phytosphingosine => ADP + H+ + phytosphingosine 1-phosphate in the endoplasmic reticulum. sphingolipid long chain base kinase (phytosphingosine) (EC 2.7.1.91), encoded by LCB5 or LCB4. PMID 18296751, 9677363.
- phytosphingosine 1-phosphate => 2-hydroxyhexadecanal + O-phosphoethanolamine in the endoplasmic reticulum. Phytosphingosine phosphate lyase (EC 4.1.2.27), encoded by DPL1. PMID 18296751, 9334171.
- H2O + phytosphingosine 1-phosphate => phosphate + phytosphingosine in the endoplasmic reticulum. sphingoid base-phosphate phosphatase (phytosphingosine 1-phosphate) (EC 3.1.3.-), encoded by LCB3 or YSR3. PMID 18296751, 9353337, 9419344.
- hexacosanoyl-CoA + sphinganine => ceramide-1 (C26) + CoA + H+ in the endoplasmic reticulum. ceramide-1 synthase (26C) (EC 2.3.1.24), encoded by LAC1 and LAG1 and LIP1. PMID 11387200, 15692566, 18296751. MetaNetX ID curated (PR #220) | alternative MetaNetX ID MNXR110315 (PR #220)
- H+ + NADPH + oxygen + sphinganine => H2O + NADP(+) + phytosphingosine in the endoplasmic reticulum. phytosphingosine synthesis (EC 1.-.-.-), encoded by SUR2. PMID 18296751, 9368039. MetaNetX ID curated (PR #220) | alternative MetaNetX ID MNXR110321 (PR #220)
- ATP + sphinganine => ADP + H+ + sphinganine 1-phosphate in the endoplasmic reticulum. sphingolipid long chain base kinase (sphinganine) (EC 2.7.1.91), encoded by LCB5 or LCB4. PMID 18296751, 9677363.
- sphinganine 1-phosphate => hexadecanal + O-phosphoethanolamine in the endoplasmic reticulum. sphinganine phosphate lyase (EC 4.1.2.27), encoded by DPL1. PMID 18296751, 9334171.
- H2O + sphinganine 1-phosphate => phosphate + sphinganine in the endoplasmic reticulum. sphingoid base-phosphate phosphatase (sphinganine 1-phosphatase) (EC 3.1.3.-), encoded by LCB3 or YSR3. PMID 18296751, 9353337, 9419344.
- H2O + NAD + 2-Propynal <=> 2 H+ + NADH + Propynoate in the cytoplasm. 2-Propyn-1-al:NAD+ oxidoreductase (EC 1.2.1.3), encoded by HFD1. added after new annotation (PR #142)
- H2O + NAD + 3alpha,7alpha-Dihydroxy-5beta-cholestan-26-al <=> 2 H+ + NADH + 3alpha,7alpha-Dihydroxy-5beta-cholestanate in the cytoplasm. 3alpha,7alpha-Dihydroxy-5beta-cholestan-26-al:NAD+ oxidoreductase (EC 1.2.1.3), encoded by HFD1. added after new annotation (PR #142)

Genes: TSC10, SUR2, SCS7, LAC1, LAG1, LIP1, YDC1, DPL1, LCB3, YSR3, LCB5, LCB4, HFD1

Subsystem: Sphingolipid metabolism